One subsystem of Lactobacillus_reuteri_MM2_3_ (opencobra/cobratoolbox), a genome-scale metabolic model of Limosilactobacillus reuteri MM2-3: 41 reactions and 22 genes.

1. D-alanine-polyphosphoribitol ligase
   45 ATP + 45 D-alanine + Prenol-45n teichoic acid -> 45 Water + 45 AMP + 45 Diphosphate + Prenol-45n teichoic acid-alanine substituted  (cytosol)
   Genes: 585517.3.peg.1631 and 585517.3.peg.1632 and 585517.3.peg.1633 and 585517.3.peg.1634

2. glucosamine-1-phosphate N-acetyltransferase, EC 2.3.1.157, 2.3.1.4
   Acetyl-CoA + D-Glucosamine 1-phosphate -> proton + Coenzyme A + N-Acetyl-D-glucosamine 1-phosphate  (cytosol)
   Genes: 585517.3.peg.1608

3. glutamine synthetase (uaaAgld), EC 6.3.1.2
   ATP + Ammonium + Undecaprenyl-diphospho-N-acetylmuramoyl-(N-acetylglucosamine)-L-alanyl-D-glutamyl-L-lysyl-D-alanyl-D-alanine -> proton + hydrogenphosphate + ADP + Undecaprenyl-diphospho-N-acetylmuramoyl-(N-acetylglucosamine)-L-alanyl-D-glutaminyl-L-lysyl-D-alanyl-D-alanine  (cytosol)
   Genes: 585517.3.peg.1768

4. Hexadecanoyl(palmitoyl)-glycerol-3-phosphate O-acyltransferase
   fa6coa,Iso-C16:0 CoA Isohexadecanoyl-CoA + Glycerol 3-phosphate <-> Coenzyme A + 1-hexadecanoyl-sn-glycerol 3-phosphate  (cytosol)
   Genes: 585517.3.peg.1420 and 585517.3.peg.1421 and 585517.3.peg.1811

5. phosphoglucosamine mutase, EC 5.4.2.10
   D-Glucosamine 1-phosphate <-> D-Glucosamine 6-phosphate  (cytosol)
   Genes: 585517.3.peg.1158 or 585517.3.peg.1193

6. Polyglycerol-phosphate alpha-glucosyltransferase
   Prenol-45n teichoic acid + 45 UDPglucose <-> 45 proton + 45 UDP + Prenol-45n teichoic acid-glucose substituted  (cytosol)
   Genes: 585517.3.peg.486 and 585517.3.peg.487

7. Stearoyl-glycerol-3-phosphate O-acyltransferase
   Stearoyl-CoA (n-C18:0CoA) + Glycerol 3-phosphate -> Coenzyme A + 1-octadecanoyl-sn-glycerol 3-phosphate  (cytosol)
   Genes: 585517.3.peg.1420 and 585517.3.peg.1421 and 585517.3.peg.1811

8. Tetradecanoyl-CoA(myristoyl)-glycerol-3-phosphate O-acyltransferase
   Tetradecanoyl-CoA (n-C14:0CoA) + Glycerol 3-phosphate <-> Coenzyme A + 1-tetradecanoyl-sn-glycerol 3-phosphate  (cytosol)
   Genes: 585517.3.peg.1420 and 585517.3.peg.1421 and 585517.3.peg.1811

9. Myristoyl-lipoteichoic acid synthesis n=24 linked glucose substituted
   24 UDPglucose + Myristoyllipoteichoic acid (n=24), linked, unsubstituted <-> 24 proton + 24 UDP + Myristoyllipoteichoic acid (n=24), linked, glucose substituted  (cytosol)
   Genes: 585517.3.peg.486 and 585517.3.peg.487

10. Palmitoyl-lipoteichoic acid synthesis n=24 linked glucose substituted
   24 UDPglucose + Palmitoyllipoteichoic acid (n=24), linked, unsubstituted <-> 24 proton + 24 UDP + Palmitoyllipoteichoic acid (n=24), linked, glucose substituted  (cytosol)
   Genes: 585517.3.peg.486 and 585517.3.peg.487

11. Stearoyl-lipoteichoic acsd synthesis n=24 linked glucose substituted
   24 UDPglucose + Stearoyllipoteichoic acid (n=24), linked, unsubstituted <-> 24 proton + 24 UDP + Stearoyllipoteichoic acid (n=24), linked, glucose substituted  (cytosol)
   Genes: 585517.3.peg.486 and 585517.3.peg.487

12. Anteisopentadecanoyl-lipoteichoic acid synthesis n=24 linked glucose substituted
   24 UDPglucose + Anteisopentadecanoyllipoteichoic acid (n=24), linked, unsubstituted <-> 24 proton + 24 UDP + Anteisopentadecanoyllipoteichoic acid (n=24), linked, glucose substituted  (cytosol)
   Genes: 585517.3.peg.486 and 585517.3.peg.487

13. Anteisoheptadecanoyl-lipoteichoic acid synthesis n=24 linked glucose substituted
   24 UDPglucose + Anteisoheptadecanoyllipoteichoic acid (n=24), linked, unsubstituted <-> 24 proton + 24 UDP + Anteisoheptadecanoyllipoteichoic acid (n=24), linked, glucose substituted  (cytosol)
   Genes: 585517.3.peg.486 and 585517.3.peg.487

14. Isotetradecanoyl-lipoteichoic acid synthesis n=24 linked glucose substituted
   24 UDPglucose + Isotetradecanoyllipoteichoic acid (n=24), linked, unsubstituted <-> 24 proton + 24 UDP + Isotetradecanoyllipoteichoic acid (n=24), linked, glucose substituted  (cytosol)
   Genes: 585517.3.peg.486 and 585517.3.peg.487

15. Isopentadecanoyl-lipoteichoic acid synthesis n=24 linked glucose substituted
   24 UDPglucose + Isopentadecanoyllipoteichoic acid (n=24), linked, unsubstituted <-> 24 proton + 24 UDP + Isopentadecanoyllipoteichoic acid (n=24), linked, glucose substituted  (cytosol)
   Genes: 585517.3.peg.486 and 585517.3.peg.487

16. Isohexadecanoyl-lipoteichoic acid synthesis n=24 linked glucose substituted
   24 UDPglucose + Isohexadecanoyllipoteichoic acid (n=24), linked, unsubstituted <-> 24 proton + 24 UDP + Isohexadecanoyllipoteichoic acid (n=24), linked, glucose substituted  (cytosol)
   Genes: 585517.3.peg.486 and 585517.3.peg.487

17. Isoheptadecanoyl-lipoteichoic acid synthesis n=24 linked glucose substituted
   24 UDPglucose + Isoheptadecanoyllipoteichoic acid (n=24), linked, unsubstituted <-> 24 proton + 24 UDP + Isoheptadecanoyllipoteichoic acid (n=24), linked, glucose substituted  (cytosol)
   Genes: 585517.3.peg.486 and 585517.3.peg.487

18. Myristoyl-lipoteichoic acid synthesis n=24 unlinked D-alanine substituted
   24 ATP + 24 D-alanine + Myristoyllipoteichoic acid (n=24), linked, unsubstituted -> 24 Water + 24 AMP + 24 Diphosphate + Myristoyllipoteichoic acid (n=24), linked, D-alanine substituted  (cytosol)
   Genes: 585517.3.peg.1631

19. Palmitoyl-lipoteichoic acid synthesis n=24 unlinked D-alanine substituted
   24 ATP + 24 D-alanine + Palmitoyllipoteichoic acid (n=24), linked, unsubstituted -> 24 Water + 24 AMP + 24 Diphosphate + Palmitoyllipoteichoic acid (n=24), linked, D-alanine substituted  (cytosol)
   Genes: 585517.3.peg.1631

20. Stearoyl-lipoteichoic acid synthesis n=24 unlinked D-alanine substituted
   24 ATP + 24 D-alanine + Stearoyllipoteichoic acid (n=24), linked, unsubstituted -> 24 Water + 24 AMP + 24 Diphosphate + Stearoyllipoteichoic acid (n=24), linked, D-alanine substituted  (cytosol)
   Genes: 585517.3.peg.1631

21. Anteisopentadecanoyl-lipoteichoic acid synthesis n=24 unlinked D-alanine substituted
   24 ATP + 24 D-alanine + Anteisopentadecanoyllipoteichoic acid (n=24), linked, unsubstituted -> 24 Water + 24 AMP + 24 Diphosphate + Anteisopentadecanoyllipoteichoic acid (n=24), linked, D-alanine substituted  (cytosol)
   Genes: 585517.3.peg.1631

22. Anteisoheptadecanoyl-lipoteichoic acid synthesis n=24 unlinked D-alanine substituted
   24 ATP + 24 D-alanine + Anteisoheptadecanoyllipoteichoic acid (n=24), linked, unsubstituted -> 24 Water + 24 AMP + 24 Diphosphate + Anteisoheptadecanoyllipoteichoic acid (n=24), linked, D-alanine substituted  (cytosol)
   Genes: 585517.3.peg.1631

23. Isotetradecanoyl-lipoteichoic acid synthesis n=24 unlinked D-alanine substituted
   24 ATP + 24 D-alanine + Isotetradecanoyllipoteichoic acid (n=24), linked, unsubstituted -> 24 Water + 24 AMP + 24 Diphosphate + Isotetradecanoyllipoteichoic acid (n=24), linked, D-alanine substituted  (cytosol)
   Genes: 585517.3.peg.1631

24. Isopentadecanoyl-lipoteichoic acid synthesis n=24 unlinked D-alanine substituted
   24 ATP + 24 D-alanine + Isopentadecanoyllipoteichoic acid (n=24), linked, unsubstituted -> 24 Water + 24 AMP + 24 Diphosphate + Isopentadecanoyllipoteichoic acid (n=24), linked, D-alanine substituted  (cytosol)
   Genes: 585517.3.peg.1631

25. Isohexadecanoyl-lipoteichoic acid synthesis n=24 unlinked D-alanine substituted
   24 ATP + 24 D-alanine + Isohexadecanoyllipoteichoic acid (n=24), linked, unsubstituted -> 24 Water + 24 AMP + 24 Diphosphate + Isohexadecanoyllipoteichoic acid (n=24), linked, D-alanine substituted  (cytosol)
   Genes: 585517.3.peg.1631

26. Isoheptadecanoyl-lipoteichoic acid synthesis n=24 unlinked D-alanine substituted
   24 ATP + 24 D-alanine + Isoheptadecanoyllipoteichoic acid (n=24), linked, unsubstituted -> 24 Water + 24 AMP + 24 Diphosphate + Isoheptadecanoyllipoteichoic acid (n=24), linked, D-alanine substituted  (cytosol)
   Genes: 585517.3.peg.1631

27. UDP-N-acetylenolpyruvoylglucosamine reductase, EC 1.3.1.98
   proton + Nicotinamide adenine dinucleotide phosphate - reduced + UDP-N-acetyl-3-O-(1-carboxyvinyl)-D-glucosamine -> Nicotinamide adenine dinucleotide phosphate + UDP-N-acetylmuramate  (cytosol)
   Genes: 585517.3.peg.1164

28. UDP-N-acetylmuramoyl-L-alanine synthetase, EC 6.3.2.8
   ATP + L-alanine + UDP-N-acetylmuramate -> proton + hydrogenphosphate + ADP + UDP-N-acetylmuramoyl-L-alanine  (cytosol)
   Genes: 585517.3.peg.1719

29. UDP-N-acetylmuramoyl-L-alanyl-D-glutamate synthetase, EC 6.3.2.9
   ATP + D-Glutamate + UDP-N-acetylmuramoyl-L-alanine -> proton + hydrogenphosphate + ADP + UDP-N-acetylmuramoyl-L-alanyl-D-glutamate  (cytosol)
   Genes: 585517.3.peg.1233

30. UDP-N-acetylmuramoyl-L-alanyl-D-glutamyl-meso-2,6-diaminopimelate synthetase, EC 6.3.2.13
   ATP + meso-2,6-Diaminoheptanedioate + UDP-N-acetylmuramoyl-L-alanyl-D-glutamate -> proton + hydrogenphosphate + ADP + UDP-N-acetylmuramoyl-L-alanyl-D-gamma-glutamyl-meso-2,6-diaminopimelate  (cytosol)

31. UDP-N-acetylmuramoyl-L-alanyl-D-glutamyl-meso-2,6-diaminopimeloyl-D-alanyl-D-alanine synthetase, EC 6.3.2.10
   ATP + D-Alanyl-D-alanine + UDP-N-acetylmuramoyl-L-alanyl-D-gamma-glutamyl-meso-2,6-diaminopimelate -> proton + hydrogenphosphate + ADP + UDP-N-acetylmuramoyl-L-alanyl-D-glutamyl-meso-2,6-diaminopimeloyl-D-alanyl-D-alanine  (cytosol)
   Genes: 585517.3.peg.1628

32. phospho-N-acetylmuramoyl-pentapeptide-transferase (meso-2,6-diaminopimelate), EC 2.7.8.13
   Undecaprenyl phosphate + UDP-N-acetylmuramoyl-L-alanyl-D-glutamyl-meso-2,6-diaminopimeloyl-D-alanyl-D-alanine -> UMP + Undecaprenyl-diphospho-N-acetylmuramoyl-L-alanyl-D-glutamyl-meso-2,6-diaminopimeloyl-D-alanyl-D-alanine  (cytosol)
   Genes: 585517.3.peg.1232

33. UDP-N-acetylglucosamine-N-acetylmuramyl-(pentapeptide)pyrophosphoryl-undecaprenol N-acetylglucosamine transferase, EC 2.4.1.227
   Undecaprenyl-diphospho-N-acetylmuramoyl-L-alanyl-D-glutamyl-meso-2,6-diaminopimeloyl-D-alanyl-D-alanine + UDP-N-acetyl-alpha-D-glucosamine(2-) -> proton + UDP + Undecaprenyl-diphospho-N-acetylmuramoyl-(N-acetylglucosamine)-L-ala-D-glu-meso-2,6-diaminopimeloyl-D-ala-D-ala  (cytosol)
   Genes: 585517.3.peg.1234

34. glutamine synthetase (uaagmda), EC 6.3.1.2
   ATP + Ammonium + Undecaprenyl-diphospho-N-acetylmuramoyl-(N-acetylglucosamine)-L-ala-D-glu-meso-2,6-diaminopimeloyl-D-ala-D-ala -> proton + hydrogenphosphate + ADP + Undecaprenyl-diphospho-N-acetylmuramoyl-(N-acetylglucosamine)-L-alanyl-D-glutaminyl-meso-2,6-diaminopimeloyl-D-alanyl-D-alanine  (cytosol)
   Genes: 585517.3.peg.1768

35. Peptidoglycan subunit synthesis
   proton + Undecaprenyl-diphospho-N-acetylmuramoyl-(N-acetylglucosamine)-L-ala-D-glu-meso-2,6-diaminopimeloyl-D-ala-D-ala + Peptidoglycan polymer (n-1 subunits) -> carbon dioxide + Undecaprenyl diphosphate + Peptidoglycan polymer (n subunits)  (cytosol)
   Genes: 585517.3.peg.1703 or 585517.3.peg.834

36. undecaprenyl-diphosphatase
   Water + Undecaprenyl diphosphate -> proton + hydrogenphosphate + Undecaprenyl phosphate  (cytosol)

37. phospho-N-acetylmuramoyl-pentapeptide-transferase (gamma-glutamate), EC 2.7.8.13
   UDP-N-acetylmuramoyl-L-alanyl-gamma-D-glutamyl-L-lysyl-D-alanyl-D-alanine + Undecaprenyl phosphate -> UMP + Undecaprenyl-diphospho-N-acetylmuramoyl-L-alanyl-gamma-D-glutamyl-L-lysyl-D-alanyl-D-alanine  (cytosol)
   Genes: 585517.3.peg.1232

38. UDP-N-acetylglucosamine-N-acetylmuramyl-(pentapeptide)pyrophosphoryl-undecaprenol N-acetylglucosamine transferase, EC 2.4.1.227
   Undecaprenyl-diphospho-N-acetylmuramoyl-L-alanyl-gamma-D-glutamyl-L-lysyl-D-alanyl-D-alanine + UDP-N-acetyl-alpha-D-glucosamine(2-) -> proton + UDP + Undecaprenyl-diphospho-N-acetylmuramoyl-(N-acetylglucosamine)-L-alanyl-gamma-D-glutamyl-L-lysyl-D-alanyl-D-alanine  (cytosol)
   Genes: 585517.3.peg.1234

39. glutamine synthetase (uaaGgla), EC 6.3.1.2, 6.3.5.-
   ATP + Ammonium + Undecaprenyl-diphospho-N-acetylmuramoyl-(N-acetylglucosamine)-L-alanyl-gamma-D-glutamyl-L-lysyl-D-alanyl-D-alanine -> proton + hydrogenphosphate + ADP + Undecaprenyl-diphospho-N-acetylmuramoyl-(N-acetylglucosamine)-L-alanyl-D-isoglutaminyl-L-lysyl-D-alanyl-D-alanine  (cytosol)
   Genes: 585517.3.peg.1768

40. Undecaprenyl diphosphate synthase, EC 2.5.1, 2.5.1.31, 2.5.1.
   8 Isopentenyl diphosphate + Farnesyl diphosphate -> 8 Diphosphate + Undecaprenyl diphosphate  (cytosol)

41. URFGTT, EC 2.1.1.163, 2.1.1.201
   S-Adenosyl-L-methionine + 2-Octaprenyl-6-methoxy-1,4-benzoquinone -> proton + S-Adenosyl-L-homocysteine + 2-Octaprenyl-3-methyl-6-methoxy-1,4-benzoquinone  (cytosol)
   Genes: 585517.3.peg.1503

Subsystem: Cell wall biosynthesis